Pathway: Metabolic pathways - Mycobacterium florentinum (part 2 of 9)
KEGG pathway mfj01100
Organism: Mycobacterium florentinum (Prokaryotes > Bacteria > Actinomycetota > Mycobacterium)
Genes are placed on KEGG's reference pathway by orthology. The organism may not use every step.

Citrate cycle (TCA cycle, Krebs cycle) (module M00009, complete in this genome):
5) [Dihydrolipoyllysine-residue succinyltransferase] S-succinyldihydrolipoyllysine => Succinyl-CoA + Enzyme N6-(dihydrolipoyl)lysine. Succinyl-CoA + Enzyme N6-(dihydrolipoyl)lysine <=> CoA + [Dihydrolipoyllysine-residue succinyltransferase] S-succinyldihydrolipoyllysine (R02570, EC 2.3.1.61). Catalysed by multifunctional 2-oxoglutarate metabolism enzyme: kgd.
6) Enzyme N6-(dihydrolipoyl)lysine <=> Enzyme N6-(lipoyl)lysine. Enzyme N6-(dihydrolipoyl)lysine + NAD+ <=> Enzyme N6-(lipoyl)lysine + NADH + H+ (R07618, EC 1.8.1.4). Catalysed by dihydrolipoyl dehydrogenase: lpd (MFLOJ_27910).
Alternative to steps 4-5: 2-Oxoglutarate <=> Succinyl-CoA. 2 Reduced ferredoxin + Succinyl-CoA + CO2 + 2 H+ <=> 2 Oxidized ferredoxin + 2-Oxoglutarate + CoA (R01197, EC 1.2.7.11, 1.2.7.3). Catalysed by 2-oxoglutarate/2-oxoacid ferredoxin oxidoreductase subunit alpha: MFLOJ_52250; 2-oxoglutarate/2-oxoacid ferredoxin oxidoreductase subunit beta: korB (MFLOJ_52260).
7) Succinyl-CoA <=> Succinate. ATP + Succinate + CoA <=> ADP + Orthophosphate + Succinyl-CoA (R00405, EC 6.2.1.5). Catalysed by succinyl-CoA synthetase alpha subunit: sucD (MFLOJ_45690); succinyl-CoA synthetase beta subunit: sucC (MFLOJ_45680).
8) Succinate <=> Fumarate. Quinone + Succinate <=> Hydroquinone + Fumarate (R02164, EC 1.3.5.1). Catalysed by succinate dehydrogenase flavoprotein subunit: sdhA (MFLOJ_22800), MFLOJ_30560; succinate dehydrogenase iron-sulfur subunit: sdhB (MFLOJ_22810), MFLOJ_30570; succinate dehydrogenase cytochrome b subunit: sdhC (MFLOJ_22780); succinate dehydrogenase membrane anchor subunit: sdhD (MFLOJ_22790).
9) Fumarate <=> (S)-Malate. (S)-Malate <=> Fumarate + H2O (R01082, EC 4.2.1.2). Catalysed by fumarate hydratase, class II: fumC (MFLOJ_47400).
10) (S)-Malate <=> Oxaloacetate. (S)-Malate + NAD+ <=> Oxaloacetate + NADH + H+ (R00342, EC 1.1.1.37). Catalysed by malate dehydrogenase: mdh (MFLOJ_49040). Alternatively: (S)-Malate + Quinone <=> Oxaloacetate + Hydroquinone (R00361, EC 1.1.5.4). Catalysed by malate dehydrogenase (quinone): mqo (MFLOJ_15720).

De novo purine biosynthesis, PRPP + glutamine => IMP (module M00048, complete in this genome):
1) 5-Phospho-alpha-D-ribose 1-diphosphate + L-Glutamine <=> 5-Phosphoribosylamine. 5-Phosphoribosylamine + Diphosphate + L-Glutamate <=> L-Glutamine + 5-Phospho-alpha-D-ribose 1-diphosphate + H2O (R01072, EC 2.4.2.14). Catalysed by amidophosphoribosyltransferase: purF (MFLOJ_42440).
2) 5-Phosphoribosylamine <=> 5'-Phosphoribosylglycinamide. ATP + 5-Phosphoribosylamine + Glycine <=> ADP + Orthophosphate + 5'-Phosphoribosylglycinamide (R04144, EC 6.3.4.13). Catalysed by phosphoribosylamine---glycine ligase: purD (MFLOJ_41900).
3) 5'-Phosphoribosylglycinamide <=> 5'-Phosphoribosyl-N-formylglycinamide. 10-Formyltetrahydrofolate + 5'-Phosphoribosylglycinamide <=> Tetrahydrofolate + 5'-Phosphoribosyl-N-formylglycinamide (R04325, EC 2.1.2.2). Catalysed by phosphoribosylglycinamide formyltransferase 1: purN (MFLOJ_45740). Alternatively: Formate + ATP + 5'-Phosphoribosylglycinamide <=> ADP + Orthophosphate + 5'-Phosphoribosyl-N-formylglycinamide (R06974, EC 6.3.1.21). Catalysed by phosphoribosylglycinamide formyltransferase 2: purT (MFLOJ_29010).
4) 5'-Phosphoribosyl-N-formylglycinamide <=> 2-(Formamido)-N1-(5'-phosphoribosyl)acetamidine. ATP + 5'-Phosphoribosyl-N-formylglycinamide + L-Glutamine + H2O <=> ADP + Orthophosphate + 2-(Formamido)-N1-(5'-phosphoribosyl)acetamidine + L-Glutamate (R04463, EC 6.3.5.3). Catalysed by phosphoribosylformylglycinamidine synthase subunit PurS: purS (MFLOJ_42080); phosphoribosylformylglycinamidine synthase subunit PurQ / glutaminase: purQ (MFLOJ_42090); phosphoribosylformylglycinamidine synthase subunit PurL: purL (MFLOJ_42400).
5) 2-(Formamido)-N1-(5'-phosphoribosyl)acetamidine <=> Aminoimidazole ribotide. ATP + 2-(Formamido)-N1-(5'-phosphoribosyl)acetamidine <=> ADP + Orthophosphate + Aminoimidazole ribotide (R04208, EC 6.3.3.1). Catalysed by phosphoribosylformylglycinamidine cyclo-ligase: purM (MFLOJ_42450).
6) Aminoimidazole ribotide <=> 5-Carboxyamino-1-(5-phospho-D-ribosyl)imidazole. ATP + Aminoimidazole ribotide + HCO3- <=> ADP + Orthophosphate + 5-Carboxyamino-1-(5-phospho-D-ribosyl)imidazole (R07404, EC 6.3.4.18). Catalysed by 5-(carboxyamino)imidazole ribonucleotide synthase: purK (MFLOJ_22260).
7) 5-Carboxyamino-1-(5-phospho-D-ribosyl)imidazole <=> 1-(5-Phospho-D-ribosyl)-5-amino-4-imidazolecarboxylate (R07405, EC 5.4.99.18). Catalysed by 5-(carboxyamino)imidazole ribonucleotide mutase: purE (MFLOJ_22250).
8) 1-(5-Phospho-D-ribosyl)-5-amino-4-imidazolecarboxylate <=> 1-(5'-Phosphoribosyl)-5-amino-4-(N-succinocarboxamide)-imidazole. ATP + 1-(5-Phospho-D-ribosyl)-5-amino-4-imidazolecarboxylate + L-Aspartate <=> ADP + Orthophosphate + 1-(5'-Phosphoribosyl)-5-amino-4-(N-succinocarboxamide)-imidazole (R04591, EC 6.3.2.6). Catalysed by phosphoribosylaminoimidazole-succinocarboxamide synthase: purC (MFLOJ_41980).
9) 1-(5'-Phosphoribosyl)-5-amino-4-(N-succinocarboxamide)-imidazole <=> 1-(5'-Phosphoribosyl)-5-amino-4-imidazolecarboxamide. 1-(5'-Phosphoribosyl)-5-amino-4-(N-succinocarboxamide)-imidazole <=> Fumarate + 1-(5'-Phosphoribosyl)-5-amino-4-imidazolecarboxamide (R04559, EC 4.3.2.2). Catalysed by adenylosuccinate lyase: purB (MFLOJ_41950).
10) 1-(5'-Phosphoribosyl)-5-amino-4-imidazolecarboxamide <=> 1-(5'-Phosphoribosyl)-5-formamido-4-imidazolecarboxamide. 10-Formyltetrahydrofolate + 1-(5'-Phosphoribosyl)-5-amino-4-imidazolecarboxamide <=> Tetrahydrofolate + 1-(5'-Phosphoribosyl)-5-formamido-4-imidazolecarboxamide (R04560, EC 2.1.2.3). Catalysed by phosphoribosylaminoimidazolecarboxamide formyltransferase / IMP cyclohydrolase: purH (MFLOJ_45750).
11) 1-(5'-Phosphoribosyl)-5-formamido-4-imidazolecarboxamide <=> IMP. IMP + H2O <=> 1-(5'-Phosphoribosyl)-5-formamido-4-imidazolecarboxamide (R01127, EC 3.5.4.10). Catalysed by phosphoribosylaminoimidazolecarboxamide formyltransferase / IMP cyclohydrolase: purH.

Pentose phosphate pathway (Pentose phosphate cycle) (module M00004, complete in this genome):
1) beta-D-Glucose 6-phosphate <=> D-Glucono-1,5-lactone 6-phosphate. beta-D-Glucose 6-phosphate + NADP+ <=> D-Glucono-1,5-lactone 6-phosphate + NADPH + H+ (R02736, EC 1.1.1.363, 1.1.1.49). Catalysed by glucose-6-phosphate 1-dehydrogenase: zwf (MFLOJ_04180), zwf2 (MFLOJ_11410), zwf1 (MFLOJ_47650). Alternatively: beta-D-Glucose 6-phosphate + NAD+ <=> D-Glucono-1,5-lactone 6-phosphate + NADH + H+ (R10907, EC 1.1.1.363). Catalysed by glucose-6-phosphate 1-dehydrogenase: zwf, zwf2, zwf1.
2) D-Glucono-1,5-lactone 6-phosphate <=> 6-Phospho-D-gluconate. D-Glucono-1,5-lactone 6-phosphate + H2O <=> 6-Phospho-D-gluconate (R02035, EC 3.1.1.31). Catalysed by 6-phosphogluconolactonase: pgl (MFLOJ_11430).
3) 6-Phospho-D-gluconate <=> D-Ribulose 5-phosphate. 6-Phospho-D-gluconate + NADP+ <=> D-Ribulose 5-phosphate + CO2 + NADPH + H+ (R01528, EC 1.1.1.44). Catalysed by 6-phosphogluconate dehydrogenase: gnd (MFLOJ_06240), gnd2 (MFLOJ_47660). Alternatively: 6-Phospho-D-gluconate + NAD+ <=> D-Ribulose 5-phosphate + CO2 + NADH + H+ (R10221, EC 1.1.1.343). Catalysed by 6-phosphogluconate dehydrogenase: gnd, gnd2.
4) D-Ribulose 5-phosphate <=> D-Xylulose 5-phosphate (R01529, EC 5.1.3.1). Catalysed by ribulose-phosphate 3-epimerase: rpe (MFLOJ_11780).
5) From the product of step 3: D-Ribulose 5-phosphate <=> D-Ribose 5-phosphate. D-Ribose 5-phosphate <=> D-Ribulose 5-phosphate (R01056, EC 5.3.1.6). Catalysed by ribose 5-phosphate isomerase B: rpiB (MFLOJ_52160).
6) D-Ribose 5-phosphate + D-Xylulose 5-phosphate <=> Sedoheptulose 7-phosphate + D-Glyceraldehyde 3-phosphate. Sedoheptulose 7-phosphate + D-Glyceraldehyde 3-phosphate <=> D-Ribose 5-phosphate + D-Xylulose 5-phosphate (R01641, EC 2.2.1.1). Catalysed by transketolase: tkt (MFLOJ_11390).
7) Sedoheptulose 7-phosphate + D-Glyceraldehyde 3-phosphate <=> D-Erythrose 4-phosphate + D-Fructose 6-phosphate (R08575, EC 2.2.1.2). Catalysed by transaldolase: tal_1 (MFLOJ_11400), tal_2 (MFLOJ_19490).
8) D-Erythrose 4-phosphate + D-Xylulose 5-phosphate <=> D-Fructose 6-phosphate + D-Glyceraldehyde 3-phosphate. D-Fructose 6-phosphate + D-Glyceraldehyde 3-phosphate <=> D-Erythrose 4-phosphate + D-Xylulose 5-phosphate (R01067, EC 2.2.1.1). Catalysed by transketolase: tkt.
9) D-Fructose 6-phosphate <=> alpha-D-Glucose 6-phosphate. alpha-D-Glucose 6-phosphate <=> D-Fructose 6-phosphate (R13199, EC 5.3.1.9). Catalysed by glucose-6-phosphate isomerase: pgi (MFLOJ_45630).
10) alpha-D-Glucose 6-phosphate <=> beta-D-Glucose 6-phosphate (R02739, EC 5.3.1.9). Catalysed by glucose-6-phosphate isomerase: pgi.

Valine/isoleucine biosynthesis, pyruvate => valine / 2-oxobutanoate => isoleucine (module M00019, complete in this genome):
1) Pyruvate <=> (S)-2-Acetolactate. (S)-2-Acetolactate + CO2 <=> 2 Pyruvate (R00226, EC 2.2.1.6). Catalysed by acetolactate synthase I/II/III large subunit: MFLOJ_10760, ilvB (MFLOJ_17330), MFLOJ_25170, MFLOJ_30780, MFLOJ_32730, ilvX (MFLOJ_41250); acetolactate synthase I/III small subunit: ilvH (MFLOJ_17320).
2) (S)-2-Acetolactate <=> 3-Hydroxy-3-methyl-2-oxobutanoic acid (R05071, EC 1.1.1.86). Catalysed by ketol-acid reductoisomerase: ilvC (MFLOJ_17310).
3) 3-Hydroxy-3-methyl-2-oxobutanoic acid => (R)-2,3-Dihydroxy-3-methylbutanoate. (R)-2,3-Dihydroxy-3-methylbutanoate + NADP+ <=> 3-Hydroxy-3-methyl-2-oxobutanoic acid + NADPH + H+ (R04440, EC 1.1.1.86). Catalysed by ketol-acid reductoisomerase: ilvC.
Alternative to steps 2-3: (S)-2-Acetolactate => (R)-2,3-Dihydroxy-3-methylbutanoate. (R)-2,3-Dihydroxy-3-methylbutanoate + NADP+ <=> (S)-2-Acetolactate + NADPH + H+ (R04439, EC 1.1.1.86). Catalysed by ketol-acid reductoisomerase: ilvC.
4) (R)-2,3-Dihydroxy-3-methylbutanoate <=> 3-Methyl-2-oxobutanoic acid. (R)-2,3-Dihydroxy-3-methylbutanoate <=> 3-Methyl-2-oxobutanoic acid + H2O (R04441, EC 4.2.1.9). Catalysed by dihydroxy-acid dehydratase: ilvD (MFLOJ_31380).
5) 3-Methyl-2-oxobutanoic acid <=> L-Valine. L-Valine + 2-Oxoglutarate <=> 3-Methyl-2-oxobutanoic acid + L-Glutamate (R01214, EC 2.6.1.42). Catalysed by branched-chain amino acid aminotransferase: ilvE (MFLOJ_01080).
6) New starting compound: 2-Oxobutanoate <=> (S)-2-Aceto-2-hydroxybutanoate. Pyruvate + 2-Oxobutanoate <=> (S)-2-Aceto-2-hydroxybutanoate + CO2 (R08648, EC 2.2.1.6). Catalysed by acetolactate synthase I/II/III large subunit: MFLOJ_10760, ilvB, MFLOJ_25170, MFLOJ_30780, MFLOJ_32730, ilvX; acetolactate synthase I/III small subunit: ilvH.
7) (S)-2-Aceto-2-hydroxybutanoate <=> (R)-3-Hydroxy-3-methyl-2-oxopentanoate (R05069, EC 1.1.1.86). Catalysed by ketol-acid reductoisomerase: ilvC.
8) (R)-3-Hydroxy-3-methyl-2-oxopentanoate => (R)-2,3-Dihydroxy-3-methylpentanoate. (R)-2,3-Dihydroxy-3-methylpentanoate + NADP+ <=> (R)-3-Hydroxy-3-methyl-2-oxopentanoate + NADPH + H+ (R05068, EC 1.1.1.86). Catalysed by ketol-acid reductoisomerase: ilvC.
9) (R)-2,3-Dihydroxy-3-methylpentanoate <=> (S)-3-Methyl-2-oxopentanoic acid. (R)-2,3-Dihydroxy-3-methylpentanoate <=> (S)-3-Methyl-2-oxopentanoic acid + H2O (R05070, EC 4.2.1.9). Catalysed by dihydroxy-acid dehydratase: ilvD.
10) (S)-3-Methyl-2-oxopentanoic acid <=> L-Isoleucine. L-Isoleucine + 2-Oxoglutarate <=> (S)-3-Methyl-2-oxopentanoic acid + L-Glutamate (R02199, EC 2.6.1.42). Catalysed by branched-chain amino acid aminotransferase: ilvE.

Glycolysis (Embden-Meyerhof pathway), glucose => pyruvate (module M00001, complete in this genome):
1) alpha-D-Glucose <=> alpha-D-Glucose 6-phosphate. ATP + alpha-D-Glucose <=> ADP + alpha-D-Glucose 6-phosphate (R01786, EC 2.7.1.2). Catalysed by glucokinase: MFLOJ_26130. Alternatively: Polyphosphate + alpha-D-Glucose <=> Polyphosphate + alpha-D-Glucose 6-phosphate (R02189, EC 2.7.1.63). Catalysed by polyphosphate glucokinase: ppgK (MFLOJ_14180).
2) alpha-D-Glucose 6-phosphate <=> D-Fructose 6-phosphate. Reaction R13199 (pgi), as in step 9 of module M00004.
3) D-Fructose 6-phosphate <=> D-Fructose 1,6-bisphosphate. ATP + D-Fructose 6-phosphate <=> ADP + D-Fructose 1,6-bisphosphate (R00756, EC 2.7.1.11). Catalysed by ATP-dependent phosphofructokinase / diphosphate-dependent phosphofructokinase: pfkA (MFLOJ_17410).
4) D-Fructose 1,6-bisphosphate <=> Glycerone phosphate + D-Glyceraldehyde 3-phosphate (R01068, EC 4.1.2.13). Catalysed by fructose-bisphosphate aldolase, class I: MFLOJ_34040; fructose-bisphosphate aldolase, class II: fba (MFLOJ_29090).
5) Glycerone phosphate <=> D-Glyceraldehyde 3-phosphate. D-Glyceraldehyde 3-phosphate <=> Glycerone phosphate (R01015, EC 5.3.1.1). Catalysed by triosephosphate isomerase (TIM): tpiA (MFLOJ_11480).
6) D-Glyceraldehyde 3-phosphate <=> 3-Phospho-D-glyceroyl phosphate. D-Glyceraldehyde 3-phosphate + Orthophosphate + NAD+ <=> 3-Phospho-D-glyceroyl phosphate + NADH + H+ (R01061, EC 1.2.1.12). Catalysed by glyceraldehyde 3-phosphate dehydrogenase (phosphorylating): MFLOJ_11500.
7) 3-Phospho-D-glyceroyl phosphate <=> 3-Phospho-D-glycerate. ATP + 3-Phospho-D-glycerate <=> ADP + 3-Phospho-D-glyceroyl phosphate (R01512, EC 2.7.2.3). Catalysed by phosphoglycerate kinase: pgk (MFLOJ_11490).
8) 3-Phospho-D-glycerate <=> 2-Phospho-D-glycerate. 2-Phospho-D-glycerate <=> 3-Phospho-D-glycerate (R01518, EC 5.4.2.11). Catalysed by 2,3-bisphosphoglycerate-dependent phosphoglycerate mutase: gpmA (MFLOJ_27650).
9) 2-Phospho-D-glycerate <=> Phosphoenolpyruvate. 2-Phospho-D-glycerate <=> Phosphoenolpyruvate + H2O (R00658, EC 4.2.1.11). Catalysed by enolase 1/2/3: eno (MFLOJ_46810).
10) Phosphoenolpyruvate <=> Pyruvate. ATP + Pyruvate <=> ADP + Phosphoenolpyruvate (R00200, EC 2.7.1.40). Catalysed by pyruvate kinase: pykA (MFLOJ_09790), MFLOJ_15390.

Histidine biosynthesis, PRPP => histidine (module M00026, complete in this genome):
1) 5-Phospho-alpha-D-ribose 1-diphosphate <=> 1-(5-Phospho-D-ribosyl)-ATP. 1-(5-Phospho-D-ribosyl)-ATP + Diphosphate <=> ATP + 5-Phospho-alpha-D-ribose 1-diphosphate (R01071, EC 2.4.2.17). Catalysed by ATP phosphoribosyltransferase: hisG (MFLOJ_02270).
2) 1-(5-Phospho-D-ribosyl)-ATP <=> Phosphoribosyl-AMP. 1-(5-Phospho-D-ribosyl)-ATP + H2O <=> Phosphoribosyl-AMP + Diphosphate (R04035, EC 3.6.1.31). Catalysed by phosphoribosyl-ATP pyrophosphohydrolase: hisE (MFLOJ_02260).
3) Phosphoribosyl-AMP <=> 5-(5-Phospho-D-ribosylaminoformimino)-1-(5-phosphoribosyl)-imidazole-4-carboxamide. Phosphoribosyl-AMP + H2O <=> 5-(5-Phospho-D-ribosylaminoformimino)-1-(5-phosphoribosyl)-imidazole-4-carboxamide (R04037, EC 3.5.4.19). Catalysed by phosphoribosyl-AMP cyclohydrolase: hisI (MFLOJ_09910).
4) 5-(5-Phospho-D-ribosylaminoformimino)-1-(5-phosphoribosyl)-imidazole-4-carboxamide <=> N-(5'-Phospho-D-1'-ribulosylformimino)-5-amino-1-(5''-phospho-D-ribosyl)-4-imidazolecarboxamide (R04640, EC 5.3.1.16). Catalysed by phosphoribosyl isomerase A: priA_1 (MFLOJ_09940).
5) N-(5'-Phospho-D-1'-ribulosylformimino)-5-amino-1-(5''-phospho-D-ribosyl)-4-imidazolecarboxamide <=> D-erythro-1-(Imidazol-4-yl)glycerol 3-phosphate. N-(5'-Phospho-D-1'-ribulosylformimino)-5-amino-1-(5''-phospho-D-ribosyl)-4-imidazolecarboxamide + L-Glutamine <=> D-erythro-1-(Imidazol-4-yl)glycerol 3-phosphate + 1-(5'-Phosphoribosyl)-5-amino-4-imidazolecarboxamide + L-Glutamate (R04558, EC 4.3.2.10). Catalysed by imidazole glycerol-phosphate synthase subunit HisF: hisF (MFLOJ_09920); imidazole glycerol-phosphate synthase subunit HisH: hisH (MFLOJ_09950).
6) D-erythro-1-(Imidazol-4-yl)glycerol 3-phosphate <=> 3-(Imidazol-4-yl)-2-oxopropyl phosphate. D-erythro-1-(Imidazol-4-yl)glycerol 3-phosphate <=> 3-(Imidazol-4-yl)-2-oxopropyl phosphate + H2O (R03457, EC 4.2.1.19). Catalysed by imidazoleglycerol-phosphate dehydratase: hisB (MFLOJ_09960).
7) 3-(Imidazol-4-yl)-2-oxopropyl phosphate <=> L-Histidinol phosphate. L-Histidinol phosphate + 2-Oxoglutarate <=> 3-(Imidazol-4-yl)-2-oxopropyl phosphate + L-Glutamate (R03243, EC 2.6.1.9). Catalysed by histidinol-phosphate aminotransferase: MFLOJ_00710, hisC (MFLOJ_09970), MFLOJ_25140, pat (MFLOJ_36910).
8) L-Histidinol phosphate <=> L-Histidinol. L-Histidinol phosphate + H2O <=> L-Histidinol + Orthophosphate (R03013, EC 3.1.3.15). Catalysed by histidinol-phosphatase: MFLOJ_19830.
9) L-Histidinol <=> L-Histidinal. L-Histidinol + NAD+ <=> L-Histidinal + NADH + H+ (R03012, EC 1.1.1.23). Catalysed by histidinol dehydrogenase: hisD (MFLOJ_09980).
10) L-Histidinal <=> L-Histidine. L-Histidinal + H2O + NAD+ <=> L-Histidine + NADH + H+ (R01163, EC 1.1.1.23). Catalysed by histidinol dehydrogenase: hisD.

Lysine biosynthesis, succinyl-DAP pathway, aspartate => lysine (module M00016, complete in this genome):
1) L-Aspartate <=> 4-Phospho-L-aspartate. ATP + L-Aspartate <=> ADP + 4-Phospho-L-aspartate (R00480, EC 2.7.2.4). Catalysed by aspartate kinase: ask (MFLOJ_38950).
2) 4-Phospho-L-aspartate <=> L-Aspartate 4-semialdehyde. L-Aspartate 4-semialdehyde + Orthophosphate + NADP+ <=> 4-Phospho-L-aspartate + NADPH + H+ (R02291, EC 1.2.1.11). Catalysed by aspartate-semialdehyde dehydrogenase: asd (MFLOJ_38960).
3) L-Aspartate 4-semialdehyde <=> (2S,4S)-4-Hydroxy-2,3,4,5-tetrahydrodipicolinate. L-Aspartate 4-semialdehyde + Pyruvate <=> (2S,4S)-4-Hydroxy-2,3,4,5-tetrahydrodipicolinate + H2O (R10147, EC 4.3.3.7). Catalysed by 4-hydroxy-tetrahydrodipicolinate synthase: MFLOJ_12680, dapA (MFLOJ_14670), MFLOJ_50750.
4) (2S,4S)-4-Hydroxy-2,3,4,5-tetrahydrodipicolinate <=> 2,3,4,5-Tetrahydrodipicolinate. 2,3,4,5-Tetrahydrodipicolinate + NAD+ + H2O <=> (2S,4S)-4-Hydroxy-2,3,4,5-tetrahydrodipicolinate + NADH + H+ (R04198, EC 1.17.1.8). Catalysed by 4-hydroxy-tetrahydrodipicolinate reductase: dapB_4 (MFLOJ_15020), dapB_5 (MFLOJ_15030). Alternatively: 2,3,4,5-Tetrahydrodipicolinate + NADP+ + H2O <=> (2S,4S)-4-Hydroxy-2,3,4,5-tetrahydrodipicolinate + NADPH + H+ (R04199, EC 1.17.1.8). Catalysed by 4-hydroxy-tetrahydrodipicolinate reductase: dapB_4, dapB_5.
5) 2,3,4,5-Tetrahydrodipicolinate <=> N-Succinyl-2-L-amino-6-oxoheptanedioate. Succinyl-CoA + 2,3,4,5-Tetrahydrodipicolinate + H2O <=> CoA + N-Succinyl-2-L-amino-6-oxoheptanedioate (R04365, EC 2.3.1.117). Catalysed by 2,3,4,5-tetrahydropyridine-2,6-dicarboxylate N-succinyltransferase: dapD (MFLOJ_48690).
6) N-Succinyl-2-L-amino-6-oxoheptanedioate <=> N-Succinyl-LL-2,6-diaminoheptanedioate. N-Succinyl-LL-2,6-diaminoheptanedioate + 2-Oxoglutarate <=> N-Succinyl-2-L-amino-6-oxoheptanedioate + L-Glutamate (R04475, EC 2.6.1.17). Catalysed by acetylornithine/N-succinyldiaminopimelate aminotransferase: argD (MFLOJ_09250); N-succinyldiaminopimelate aminotransferase: MFLOJ_44160.
7) N-Succinyl-LL-2,6-diaminoheptanedioate <=> LL-2,6-Diaminoheptanedioate. N-Succinyl-LL-2,6-diaminoheptanedioate + H2O <=> Succinate + LL-2,6-Diaminoheptanedioate (R02734, EC 3.5.1.18). Catalysed by succinyl-diaminopimelate desuccinylase: dapE (MFLOJ_48710).
8) LL-2,6-Diaminoheptanedioate <=> meso-2,6-Diaminoheptanedioate (R02735, EC 5.1.1.7). Catalysed by diaminopimelate epimerase: dapF (MFLOJ_14400).
9) meso-2,6-Diaminoheptanedioate <=> L-Lysine. meso-2,6-Diaminoheptanedioate <=> L-Lysine + CO2 (R00451, EC 4.1.1.20). Catalysed by diaminopimelate decarboxylase: lysA_1 (MFLOJ_38450), lysA_2 (MFLOJ_46770), lysA_3 (MFLOJ_49880).

Methionine biosynthesis, aspartate => homoserine => methionine (module M00017, complete in this genome):
1) L-Aspartate <=> 4-Phospho-L-aspartate. Reaction R00480 (ask), as in step 1 of module M00016.
2) 4-Phospho-L-aspartate <=> L-Aspartate 4-semialdehyde. Reaction R02291 (asd), as in step 2 of module M00016.
3) L-Aspartate 4-semialdehyde <=> L-Homoserine. L-Homoserine + NAD+ <=> L-Aspartate 4-semialdehyde + NADH + H+ (R01773, EC 1.1.1.3). Catalysed by homoserine dehydrogenase: hom (MFLOJ_49890). Alternatively: L-Homoserine + NADP+ <=> L-Aspartate 4-semialdehyde + NADPH + H+ (R01775, EC 1.1.1.3). Catalysed by homoserine dehydrogenase: hom.
4) L-Homoserine <=> O-Succinyl-L-homoserine. Succinyl-CoA + L-Homoserine <=> CoA + O-Succinyl-L-homoserine (R01777, EC 2.3.1.46). Catalysed by homoserine O-acetyltransferase/O-succinyltransferase: metX (MFLOJ_23030).
5) O-Succinyl-L-homoserine <=> L-Cystathionine. O-Succinyl-L-homoserine + L-Cysteine <=> L-Cystathionine + Succinate (R03260, EC 2.5.1.48). Catalysed by cystathionine gamma-synthase: metB (MFLOJ_47210).
6) From the product of step 3: L-Homoserine <=> O-Phospho-L-homoserine. ATP + L-Homoserine <=> ADP + O-Phospho-L-homoserine (R01771, EC 2.7.1.39). Catalysed by homoserine kinase: thrB (MFLOJ_49910).
7) O-Phospho-L-homoserine <=> L-Cystathionine. Reaction R13363. No gene is listed for this step.
8) L-Cystathionine <=> L-Homocysteine. L-Cystathionine + H2O <=> L-Homocysteine + Ammonia + Pyruvate (R01286, EC 4.4.1.13). Catalysed by cysteine-S-conjugate beta-lyase: MFLOJ_58420.
9) L-Homocysteine <=> L-Methionine. 5-Methyltetrahydrofolate + L-Homocysteine <=> Tetrahydrofolate + L-Methionine (R00946, EC 2.1.1.13). Catalysed by 5-methyltetrahydrofolate--homocysteine methyltransferase: MFLOJ_02120. Alternatively: 5-Methyltetrahydropteroyltri-L-glutamate + L-Homocysteine <=> Tetrahydropteroyltri-L-glutamate + L-Methionine (R04405, EC 2.1.1.14). Catalysed by 5-methyltetrahydropteroyltriglutamate--homocysteine methyltransferase: metE (MFLOJ_47800).

Cobalamin biosynthesis, cobyrinate a,c-diamide => cobalamin (module M00122, complete in this genome):
1) Cob(II)yrinate a,c diamide <=> Adenosyl cobyrinate a,c diamide. 2 ATP + 2 Cob(II)yrinate a,c diamide + [Reduced NADPH---hemoprotein reductase] <=> 2 Triphosphate + 2 Adenosyl cobyrinate a,c diamide + [Oxidized NADPH---hemoprotein reductase] (R12184, EC 2.5.1.17). Catalysed by cob(I)alamin adenosyltransferase: MFLOJ_50090; cob(I)alamin adenosyltransferase: cobO (MFLOJ_15690).
2) Adenosyl cobyrinate a,c diamide <=> Adenosyl cobyrinate hexaamide. Adenosyl cobyrinate a,c diamide + 4 L-Glutamine + 4 ATP + 4 H2O <=> Adenosyl cobyrinate hexaamide + 4 L-Glutamate + 4 Orthophosphate + 4 ADP (R05225, EC 6.3.5.10). Catalysed by adenosylcobyric acid synthase: cobQ (MFLOJ_15990).
3) Adenosyl cobyrinate hexaamide <=> Adenosyl cobinamide. ATP + Adenosyl cobyrinate hexaamide + (R)-1-Aminopropan-2-ol <=> ADP + Orthophosphate + Adenosyl cobinamide (R07302, EC 6.3.1.10). Catalysed by adenosylcobinamide-phosphate synthase: cobD (MFLOJ_00650).
4) Adenosyl cobinamide <=> Adenosyl cobinamide phosphate. Adenosyl cobinamide + ATP <=> Adenosyl cobinamide phosphate + ADP (R05221, EC 2.7.1.156). Catalysed by adenosylcobinamide kinase / adenosylcobinamide-phosphate guanylyltransferase: cobU (MFLOJ_01110). Alternatively: Adenosyl cobinamide + GTP <=> Adenosyl cobinamide phosphate + GDP (R06558, EC 2.7.1.156). Catalysed by adenosylcobinamide kinase / adenosylcobinamide-phosphate guanylyltransferase: cobU.
Alternative to steps 3-4: Adenosyl cobyrinate hexaamide <=> Adenosyl cobinamide phosphate. Adenosyl cobyrinate hexaamide + D-1-Aminopropan-2-ol O-phosphate + ATP <=> Adenosyl cobinamide phosphate + ADP + Orthophosphate (R06529, EC 6.3.1.10). Catalysed by adenosylcobinamide-phosphate synthase: cobD.
5) Adenosyl cobinamide phosphate <=> Adenosine-GDP-cobinamide. Adenosyl cobinamide phosphate + GTP <=> Adenosine-GDP-cobinamide + Diphosphate (R05222, EC 2.7.7.62). Catalysed by adenosylcobinamide kinase / adenosylcobinamide-phosphate guanylyltransferase: cobU.
6) New starting compound: Dimethylbenzimidazole <=> N1-(5-Phospho-alpha-D-ribosyl)-5,6-dimethylbenzimidazole. Nicotinate D-ribonucleotide + Dimethylbenzimidazole <=> Nicotinate + N1-(5-Phospho-alpha-D-ribosyl)-5,6-dimethylbenzimidazole + H+ (R04148, EC 2.4.2.21). Catalysed by nicotinate-nucleotide--dimethylbenzimidazole phosphoribosyltransferase: cobT (MFLOJ_01100).
7) N1-(5-Phospho-alpha-D-ribosyl)-5,6-dimethylbenzimidazole <=> alpha-Ribazole. N1-(5-Phospho-alpha-D-ribosyl)-5,6-dimethylbenzimidazole + H2O <=> alpha-Ribazole + Orthophosphate (R04594, EC 3.1.3.73). Catalysed by ribonuclease H / adenosylcobalamin/alpha-ribazole phosphatase: MFLOJ_00740.
8) Adenosine-GDP-cobinamide + alpha-Ribazole <=> Cobamide coenzyme. Cobamide coenzyme + GMP <=> Adenosine-GDP-cobinamide + alpha-Ribazole (R05223, EC 2.7.8.26). Catalysed by adenosylcobinamide-GDP ribazoletransferase: cobS (MFLOJ_01090).

Gluconeogenesis, oxaloacetate => fructose-6P (module M00003, complete in this genome):
1) Oxaloacetate <=> Phosphoenolpyruvate. GTP + Oxaloacetate <=> GDP + Phosphoenolpyruvate + CO2 (R00431, EC 4.1.1.32). Catalysed by phosphoenolpyruvate carboxykinase (GTP): pckG (MFLOJ_31150). Alternatively: ITP + Oxaloacetate <=> IDP + Phosphoenolpyruvate + CO2 (R00726, EC 4.1.1.32). Catalysed by phosphoenolpyruvate carboxykinase (GTP): pckG.
2) Phosphoenolpyruvate <=> 2-Phospho-D-glycerate. Reaction R00658 (eno), as in step 9 of module M00001.
3) 2-Phospho-D-glycerate <=> 3-Phospho-D-glycerate. Reaction R01518 (gpmA), as in step 8 of module M00001.
4) 3-Phospho-D-glycerate <=> 3-Phospho-D-glyceroyl phosphate. Reaction R01512 (pgk), as in step 7 of module M00001.
5) 3-Phospho-D-glyceroyl phosphate <=> D-Glyceraldehyde 3-phosphate. Reaction R01061 (MFLOJ_11500), as in step 6 of module M00001.
6) D-Glyceraldehyde 3-phosphate <=> Glycerone phosphate. Reaction R01015 (tpiA), as in step 5 of module M00001.
7) Glycerone phosphate + D-Glyceraldehyde 3-phosphate <=> D-Fructose 1,6-bisphosphate. Reaction R01068 (MFLOJ_34040, fba), as in step 4 of module M00001.
8) D-Fructose 1,6-bisphosphate <=> D-Fructose 6-phosphate. D-Fructose 1,6-bisphosphate + H2O <=> D-Fructose 6-phosphate + Orthophosphate (R00762, EC 3.1.3.11). Catalysed by fructose-1,6-bisphosphatase II: glpX (MFLOJ_47410).

Heme biosynthesis, bacteria, glutamyl-tRNA => coproporphyrin III => heme (module M00926, complete in this genome):
1) L-Glutamyl-tRNA(Glu) <=> (S)-4-Amino-5-oxopentanoate. L-Glutamyl-tRNA(Glu) + NADPH + H+ <=> (S)-4-Amino-5-oxopentanoate + tRNA(Glu) + NADP+ (R04109, EC 1.2.1.70). Catalysed by glutamyl-tRNA reductase: hemA (MFLOJ_27450).
2) (S)-4-Amino-5-oxopentanoate <=> 5-Aminolevulinate. 5-Aminolevulinate <=> (S)-4-Amino-5-oxopentanoate (R02272, EC 5.4.3.8). Catalysed by glutamate-1-semialdehyde 2,1-aminomutase: hemL (MFLOJ_27270).
3) 5-Aminolevulinate <=> Porphobilinogen. 2 5-Aminolevulinate <=> Porphobilinogen + 2 H2O (R00036, EC 4.2.1.24). Catalysed by porphobilinogen synthase: hemB (MFLOJ_27410).
4) Porphobilinogen <=> Hydroxymethylbilane. 4 Porphobilinogen + H2O <=> Hydroxymethylbilane + 4 Ammonia (R00084, EC 2.5.1.61). Catalysed by hydroxymethylbilane synthase: hemC (MFLOJ_27430).
5) Hydroxymethylbilane <=> Uroporphyrinogen III. Hydroxymethylbilane <=> Uroporphyrinogen III + H2O (R03165, EC 4.2.1.75). Catalysed by uroporphyrinogen-III synthase: MFLOJ_30440; uroporphyrinogen III methyltransferase / synthase: hemD (MFLOJ_27420).
6) Uroporphyrinogen III <=> Coproporphyrinogen III. Uroporphyrinogen III <=> Coproporphyrinogen III + 4 CO2 (R03197, EC 4.1.1.37). Catalysed by uroporphyrinogen decarboxylase: hemE (MFLOJ_13990).
7) Coproporphyrinogen III <=> Coproporphyrin III. Coproporphyrinogen III + 3 Oxygen <=> Coproporphyrin III + 3 Hydrogen peroxide (R04178, EC 1.3.3.15). Catalysed by protoporphyrinogen/coproporphyrinogen III oxidase: MFLOJ_08610, hemY (MFLOJ_13980), MFLOJ_19570, MFLOJ_55990, MFLOJ_56020, hemG_1 (MFLOJ_56100), MFLOJ_56150, MFLOJ_56310, hemG_2 (MFLOJ_56330), MFLOJ_56560, hemG_3 (MFLOJ_57370), MFLOJ_57510.
8) Coproporphyrin III <=> Fe-coproporphyrin III. Fe-coproporphyrin III + 2 H+ <=> Coproporphyrin III + Fe2+ (R11329, EC 4.99.1.9). Catalysed by protoporphyrin/coproporphyrin ferrochelatase: hemH (MFLOJ_11040).
9) Fe-coproporphyrin III <=> Heme. Fe-coproporphyrin III + 2 Hydrogen peroxide <=> Heme + 2 CO2 + 4 H2O (R11522, EC 1.3.98.5). Catalysed by hydrogen peroxide-dependent heme synthase: MFLOJ_13970.

Deoxyribonucleotide biosynthesis, ADP/GDP/CDP/UDP => dATP/dGTP/dCTP/dUTP (module M00053, complete in this genome):
1) ADP <=> dADP. dADP + Thioredoxin disulfide + H2O <=> Thioredoxin + ADP (R02017, EC 1.17.4.1). Catalysed by ribonucleoside-diphosphate reductase alpha chain: nrdE (MFLOJ_18180); ribonucleoside-diphosphate reductase beta chain: nrdF2 (MFLOJ_18070), MFLOJ_30730, nrdB (MFLOJ_30800).
2) dADP <=> dATP. ATP + dADP <=> ADP + dATP (R01137, EC 2.7.4.6). Catalysed by nucleoside-diphosphate kinase: ndkA (MFLOJ_52350).
3) New starting compound: GDP <=> dGDP. dGDP + Thioredoxin disulfide + H2O <=> GDP + Thioredoxin (R02019, EC 1.17.4.1). Catalysed by ribonucleoside-diphosphate reductase alpha chain: nrdE; ribonucleoside-diphosphate reductase beta chain: nrdF2, MFLOJ_30730, nrdB.
4) dGDP <=> dGTP. ATP + dGDP <=> ADP + dGTP (R01857, EC 2.7.4.6). Catalysed by nucleoside-diphosphate kinase: ndkA.
5) New starting compound: CDP <=> dCDP. dCDP + Thioredoxin disulfide + H2O <=> Thioredoxin + CDP (R02024, EC 1.17.4.1). Catalysed by ribonucleoside-diphosphate reductase alpha chain: nrdE; ribonucleoside-diphosphate reductase beta chain: nrdF2, MFLOJ_30730, nrdB.
6) dCDP <=> dCTP. ATP + dCDP <=> ADP + dCTP (R02326, EC 2.7.4.6). Catalysed by nucleoside-diphosphate kinase: ndkA.
7) New starting compound: UDP <=> dUDP. dUDP + Thioredoxin disulfide + H2O <=> Thioredoxin + UDP (R02018, EC 1.17.4.1). Catalysed by ribonucleoside-diphosphate reductase alpha chain: nrdE; ribonucleoside-diphosphate reductase beta chain: nrdF2, MFLOJ_30730, nrdB.
8) dUDP <=> dUTP. ATP + dUDP <=> ADP + dUTP (R02331, EC 2.7.4.6). Catalysed by nucleoside-diphosphate kinase: ndkA.
